One subsystem of 1655.52 (emmamglass/PATHGENN), a genome-scale metabolic model of Actinomyces naeslundii: 18 reactions and 26 genes.
The model file names no subsystems; reactions are grouped by the subsystem or pathway that their identifiers have in BiGG, VMH, KEGG or MetaCyc, so a group may be only a fragment of its pathway.
The model names genes by KEGG entries, such as aos:AXE84_07400. These are probably homologs, not this organism's own genes.

- Chorismate <-> Isochorismate in the cytosol. Menf (EC 5.4.4.2, 5.4.99.6), encoded by aos:AXE84_07400.
- 2-Oxoglutarate + H+ + Isochorismate -> 2-Succinyl-5-enolpyruvyl-6-hydroxy-3-cyclohexene-1-carboxylate + CO2 in the cytosol. Sephchc Synthase (EC 2.2.1.9), encoded by ane:AN27039_1661 or aos:AXE84_07390.
- L-Tyrosine + 2-Oxoglutarate <-> p-hydroxyphenylpyruvate + L-Glutamate in the cytosol. Tyrosine Transaminase (EC 2.6.1.1, 2.6.1.5, 2.6.1.57), encoded by ane:AN27039_0351 or ane:AN27039_2331 or aos:AXE84_04380 or mhd:Marky_0033 or aos:AXE84_09755 or ane:AN27039_0869 or mdv:C5Q96_00430.
- 2-Polyprenyl-6-methoxy-1,4-benzoquinone + S-Adenosyl-L-methionine <-> 2-Polyprenyl-3-methyl-6-methoxy-1,4-benzoquinone + S-Adenosyl-homocysteine + H+ in the cytosol. R08774 (EC 2.1.1.201), encoded by ane:AN27039_1667 or thef:E1B22_09945 or shy:SHJG_8678.
- 2dmmq7 + S-Adenosyl-L-methionine <-> S-Adenosyl-homocysteine + H+ + mql7 in the cytosol. S-Adenosyl-L-Methione:Demethylmenaquinone Methyltransferase (EC 2.1.1.163), encoded by ane:AN27039_1667 or thef:E1B22_09945 or shy:SHJG_8678.
- Demethylmenaquinol + S-Adenosyl-L-methionine <-> S-Adenosyl-homocysteine + H+ + Menaquinol in the cytosol. S-adenosyl-L-methione:demethylmenaquinol methyltransferase (EC 2.1.1.163), encoded by ane:AN27039_1667 or thef:E1B22_09945 or shy:SHJG_8678.
- 2-Octaprenyl-3-methyl-5-hydroxy-6-methoxy-1,4-benzoquinone + S-Adenosyl-L-methionine <-> Ubiquinone-8 + S-Adenosyl-homocysteine + 3 H+ in the cytosol. R05614 (EC 2.1.1.64), encoded by chq:AQ619_02350 or chn:A605_06570 or xtn:FD63_07360.
- 2-Octaprenyl-6-hydroxyphenol + S-Adenosyl-L-methionine <-> 2-Octaprenyl-6-methoxyphenol + S-Adenosyl-homocysteine + H+ in the cytosol. S-Adenosyl-L-Methionine:3-(All-Trans-Octaprenyl)Benzene-1,2-Diol 2-O-Methyltransferase (EC 2.1.1.222), encoded by chq:AQ619_02350 or chn:A605_06570 or xtn:FD63_07360.
- 3-Polyprenylcatechol + S-Adenosyl-L-methionine <-> 2-Polyprenyl-6-methoxyphenol + S-Adenosyl-homocysteine + H+ in the cytosol. S-Adenosyl-L-Methionine:3-Polyprenylcatechol 1-O-Methyltransferase; (EC 2.1.1.-, 2.1.1.222), encoded by chq:AQ619_02350 or chn:A605_06570 or xtn:FD63_07360.
- 2-Polyprenyl-3-methyl-5-hydroxy-6-methoxy-1,4-benzoquinone + S-Adenosyl-L-methionine <-> S-Adenosyl-homocysteine + Q in the cytosol. R08781 (EC 2.1.1.114, 2.1.1.64), encoded by chq:AQ619_02350 or chn:A605_06570 or xtn:FD63_07360.
- mql7 + NADH + H+ <-> Menaquinol + NAD in the cytosol. Nadh:Menaquinone Oxidoreductase (EC 1.6.5.2), encoded by ane:AN27039_0852 or aos:AXE84_04300 or sta:STHERM_c06030.
- 2-Octaprenyl-6-methoxy-1,4-benzoquinone + S-Adenosyl-L-methionine -> 2-Octaprenyl-3-methyl-6-methoxy-1,4-benzoquinone + S-Adenosyl-homocysteine + H+ in the cytosol. rxn03397_c (EC 2.1.1.201), encoded by ane:AN27039_1667 or thef:E1B22_09945 or shy:SHJG_8678.
- SHCHC -> H2O + Succinylbenzoate in the cytosol. (1R,6R)-6-hydroxy-2-succinylcyclohexa-2,4-diene-1-carboxylate hydrolyase (2-succinylbenzoate-forming) (EC 4.2.1.113), encoded by ane:AN27039_1660.
- Succinylbenzoate + ATP + CoA -> Succinylbenzoyl-CoA + PPi + AMP + H+ in the cytosol. O-Succinylbenzoate:CoA ligase (AMP-forming) (EC 6.2.1.26), encoded by aos:AXE84_07245 or ane:AN27039_1625.
- H+ + Succinylbenzoyl-CoA <-> H2O + 1,4-Dihydroxy-2-naphthoyl-CoA in the cytosol. Naphthoate Synthase (EC 4.1.3.36), encoded by ane:AN27039_1637.
- 1,4-Dihydroxy-2-naphthoyl-CoA + H2O -> 1-4-Dihydroxy-2-naphthoate + CoA + H+ in the cytosol. 1,4-dihydroxy-2-naphthoyl-CoA hydrolase (EC 3.1.2.28), encoded by ane:AN27039_2775.
- Phytyl diphosphate + 1-4-Dihydroxy-2-naphthoate -> Demethylphylloquinone + CO2 + PPi + 2 H+ in the cytosol. rxn04673 (EC 2.5.1.-), encoded by ane:AN27039_1628 or aos:AXE84_07260.
- Demethylphylloquinone + S-Adenosyl-L-methionine -> Vitamin K1 + S-Adenosyl-homocysteine + H+ in the cytosol. rxn04674 (EC 2.1.1.163), encoded by ane:AN27039_1667 or thef:E1B22_09945 or shy:SHJG_8678.

Genes: aos:AXE84_07245, ane:AN27039_1625, ane:AN27039_0852, aos:AXE84_04300, sta:STHERM_c06030, aos:AXE84_07400, ane:AN27039_1661, aos:AXE84_07390, ane:AN27039_2775, ane:AN27039_0351, ane:AN27039_2331, aos:AXE84_04380, mhd:Marky_0033, aos:AXE84_09755, ane:AN27039_0869, mdv:C5Q96_00430, ane:AN27039_1667, thef:E1B22_09945, shy:SHJG_8678, ane:AN27039_1628, aos:AXE84_07260, chq:AQ619_02350, chn:A605_06570, xtn:FD63_07360, ane:AN27039_1637, ane:AN27039_1660

Subsystem: Ubiquinone and other terpenoid-quinone biosynthesis